Path2Models BMID000000140499: Reactions with no subsystem (part 64 of 76)
Organism: Bacillus cereus (strain AH820)
771 reactions and 20000 genes.

reaction | equation | compartment | EC | gene rule | PMID
(continued) or MetaCyc_GHSL_1385_MONOMER_1297 or MetaCyc_GHSL_1385_MONOMER_1298 or MetaCyc_GHSL_1385_MONOMER_1299 or MetaCyc_GHSL_1385_MONOMER_1300 or MetaCyc_GHSL_1385_MONOMER_1301 or MetaCyc_GHSL_1385_MONOMER_1302 or MetaCyc_GHSL_1385_MONOMER_1303 or MetaCyc_GHSL_1385_MONOMER_1304 or MetaCyc_GHSL_1385_MONOMER_1305 or MetaCyc_GHSL_1385_MONOMER_1306 or MetaCyc_GHSL_1385_MONOMER_1307 or MetaCyc_GHSL_1385_MONOMER_1308 or MetaCyc_GHSL_1385_MONOMER_1309 or MetaCyc_GHSL_1385_MONOMER_1310 or MetaCyc_GHSL_1385_MONOMER_1311 or MetaCyc_GHSL_1385_MONOMER_1312 or MetaCyc_GHSL_1385_MONOMER_1313 or MetaCyc_GHSL_1385_MONOMER_1314 or MetaCyc_GHSL_1385_MONOMER_1315 or MetaCyc_GHSL_1385_MONOMER_1316 or MetaCyc_GHSL_1385_MONOMER_1317 or MetaCyc_GHSL_1385_MONOMER_1318 or MetaCyc_GHSL_1385_MONOMER_1319 or MetaCyc_GHSL_1385_MONOMER_1320 or MetaCyc_GHSL_1385_MONOMER_1321 or MetaCyc_GHSL_1385_MONOMER_1322 or MetaCyc_GHSL_1385_MONOMER_1323 or MetaCyc_GHSL_1385_MONOMER_1324 or MetaCyc_GHSL_1385_MONOMER_1325 or MetaCyc_GHSL_1385_MONOMER_1326 or MetaCyc_GHSL_1385_MONOMER_1327 or MetaCyc_GHSL_1385_MONOMER_1328 or MetaCyc_GHSL_1385_MONOMER_1329 or MetaCyc_GHSL_1385_MONOMER_1330 or MetaCyc_GHSL_1385_MONOMER_1331 or MetaCyc_GHSL_1385_MONOMER_1332 or MetaCyc_GHSL_1385_MONOMER_1333 or MetaCyc_GHSL_1385_MONOMER_1334 or MetaCyc_GHSL_1385_MONOMER_1335 or MetaCyc_GHSL_1385_MONOMER_1336 or MetaCyc_GHSL_1385_MONOMER_1337 or MetaCyc_GHSL_1385_MONOMER_1338 or MetaCyc_GHSL_1385_MONOMER_1339 or MetaCyc_GHSL_1385_MONOMER_1340 or MetaCyc_GHSL_1385_MONOMER_1341 or MetaCyc_GHSL_1385_MONOMER_1342 or MetaCyc_GHSL_1385_MONOMER_1343 or MetaCyc_GHSL_1385_MONOMER_1344 or MetaCyc_GHSL_1385_MONOMER_1345 or MetaCyc_GHSL_1385_MONOMER_1346 or MetaCyc_GHSL_1385_MONOMER_1347 or MetaCyc_GHSL_1385_MONOMER_1348 or MetaCyc_GHSL_1385_MONOMER_1349 or MetaCyc_GHSL_1385_MONOMER_1350 or MetaCyc_GHSL_1385_MONOMER_1351 or MetaCyc_GHSL_1385_MONOMER_1352 or MetaCyc_GHSL_1385_MONOMER_1353 or MetaCyc_GHSL_1385_MONOMER_1354 or MetaCyc_GHSL_1385_MONOMER_1355 or MetaCyc_GHSL_1385_MONOMER_1356 or MetaCyc_GHSL_1385_MONOMER_1357 or MetaCyc_GHSL_1385_MONOMER_1358 or MetaCyc_GHSL_1385_MONOMER_1359 or MetaCyc_GHSL_1385_MONOMER_1360 or MetaCyc_GHSL_1385_MONOMER_1361 or MetaCyc_GHSL_1385_MONOMER_1362 or MetaCyc_GHSL_1385_MONOMER_1363 or MetaCyc_GHSL_1385_MONOMER_1364 or MetaCyc_GHSL_1385_MONOMER_1365 or MetaCyc_GHSL_1385_MONOMER_1366 or MetaCyc_GHSL_1385_MONOMER_1367 or MetaCyc_GHSL_1385_MONOMER_1368 or MetaCyc_GHSL_1385_MONOMER_1369 or MetaCyc_GHSL_1385_MONOMER_1370 or MetaCyc_GHSL_1385_MONOMER_1371 or MetaCyc_GHSL_1385_MONOMER_1372 or MetaCyc_GHSL_1385_MONOMER_1373 or MetaCyc_GHSL_1385_MONOMER_1374 or MetaCyc_GHSL_1385_MONOMER_1375 or MetaCyc_GHSL_1385_MONOMER_1376 or MetaCyc_GHSL_1385_MONOMER_1377 or MetaCyc_GHSL_1385_MONOMER_1378 or MetaCyc_GHSL_1385_MONOMER_1379 or MetaCyc_GHSL_1385_MONOMER_1380 or MetaCyc_GHSL_1385_MONOMER_1381 or MetaCyc_GHSL_1385_MONOMER_1382 or MetaCyc_GHSL_1385_MONOMER_1383 or MetaCyc_GHSL_1385_MONOMER_1384 or MetaCyc_GHSL_1385_MONOMER_1385 or MetaCyc_GHSL_1385_MONOMER_1386 or MetaCyc_GHSL_1385_MONOMER_1387 or MetaCyc_GHSL_1385_MONOMER_1388 or MetaCyc_GHSL_1385_MONOMER_1389 or MetaCyc_GHSL_1385_MONOMER_1390 or MetaCyc_GHSL_1385_MONOMER_1391 or MetaCyc_GHSL_1385_MONOMER_1392 or MetaCyc_GHSL_1385_MONOMER_1393 or MetaCyc_GHSL_1385_MONOMER_1394 or MetaCyc_GHSL_1385_MONOMER_1395 or MetaCyc_GHSL_1385_MONOMER_1396 or MetaCyc_GHSL_1385_MONOMER_1397 or MetaCyc_GHSL_1385_MONOMER_1398 or MetaCyc_GHSL_1385_MONOMER_1399 or MetaCyc_GHSL_1385_MONOMER_1400 or MetaCyc_GHSL_1385_MONOMER_1401 or MetaCyc_GHSL_1385_MONOMER_1402 or MetaCyc_GHSL_1385_MONOMER_1403 or MetaCyc_GHSL_1385_MONOMER_1404 or MetaCyc_GHSL_1385_MONOMER_1405 or MetaCyc_GHSL_1385_MONOMER_1406 or MetaCyc_GHSL_1385_MONOMER_1407 or MetaCyc_GHSL_1385_MONOMER_1408 or MetaCyc_GHSL_1385_MONOMER_1409 or MetaCyc_GHSL_1385_MONOMER_1410 or MetaCyc_GHSL_1385_MONOMER_1411 or MetaCyc_GHSL_1385_MONOMER_1412 or MetaCyc_GHSL_1385_MONOMER_1413 or MetaCyc_GHSL_1385_MONOMER_1414 or MetaCyc_GHSL_1385_MONOMER_1415 or MetaCyc_GHSL_1385_MONOMER_1416 or MetaCyc_GHSL_1385_MONOMER_1417 or MetaCyc_GHSL_1385_MONOMER_1418 or MetaCyc_GHSL_1385_MONOMER_1419 or MetaCyc_GHSL_1385_MONOMER_1420 or MetaCyc_GHSL_1385_MONOMER_1421 or MetaCyc_GHSL_1385_MONOMER_1422 or MetaCyc_GHSL_1385_MONOMER_1423 or MetaCyc_GHSL_1385_MONOMER_1424 or MetaCyc_GHSL_1385_MONOMER_1425 or MetaCyc_GHSL_1385_MONOMER_1426 or MetaCyc_GHSL_1385_MONOMER_1427 or MetaCyc_GHSL_1385_MONOMER_1428 or MetaCyc_GHSL_1385_MONOMER_1429 or MetaCyc_GHSL_1385_MONOMER_1430 or MetaCyc_GHSL_1385_MONOMER_1431 or MetaCyc_GHSL_1385_MONOMER_1432 or MetaCyc_GHSL_1385_MONOMER_1433 or MetaCyc_GHSL_1385_MONOMER_1434 or MetaCyc_GHSL_1385_MONOMER_1435 or MetaCyc_GHSL_1385_MONOMER_1436 or MetaCyc_GHSL_1385_MONOMER_1437 or MetaCyc_GHSL_1385_MONOMER_1438 or MetaCyc_GHSL_1385_MONOMER_1439 or MetaCyc_GHSL_1385_MONOMER_1440 or MetaCyc_GHSL_1385_MONOMER_1441 or MetaCyc_GHSL_1385_MONOMER_1442 or MetaCyc_GHSL_1385_MONOMER_1443 or MetaCyc_GHSL_1385_MONOMER_1444 or MetaCyc_GHSL_1385_MONOMER_1445 or MetaCyc_GHSL_1385_MONOMER_1446 or MetaCyc_GHSL_1385_MONOMER_1447 or MetaCyc_GHSL_1385_MONOMER_1448 or MetaCyc_GHSL_1385_MONOMER_1449 or MetaCyc_GHSL_1385_MONOMER_1450 or MetaCyc_GHSL_1385_MONOMER_1451 or MetaCyc_GHSL_1385_MONOMER_1452 or MetaCyc_GHSL_1385_MONOMER_1453 or MetaCyc_GHSL_1385_MONOMER_1454 or MetaCyc_GHSL_1385_MONOMER_1455 or MetaCyc_GHSL_1385_MONOMER_1456 or MetaCyc_GHSL_1385_MONOMER_1457 or MetaCyc_GHSL_1385_MONOMER_1458 or MetaCyc_GHSL_1385_MONOMER_1459 or MetaCyc_GHSL_1385_MONOMER_1460 or MetaCyc_GHSL_1385_MONOMER_1461 or MetaCyc_GHSL_1385_MONOMER_1462 or MetaCyc_GHSL_1385_MONOMER_1463 or MetaCyc_GHSL_1385_MONOMER_1464 or MetaCyc_GHSL_1385_MONOMER_1465 or MetaCyc_GHSL_1385_MONOMER_1466 or MetaCyc_GHSL_1385_MONOMER_1467 or MetaCyc_GHSL_1385_MONOMER_1468 or MetaCyc_GHSL_1385_MONOMER_1469 or MetaCyc_GHSL_1385_MONOMER_1470 or MetaCyc_GHSL_1385_MONOMER_1471 or MetaCyc_GHSL_1385_MONOMER_1472 or MetaCyc_GHSL_1385_MONOMER_1473 or MetaCyc_GHSL_1385_MONOMER_1474 or MetaCyc_GHSL_1385_MONOMER_1475 or MetaCyc_GHSL_1385_MONOMER_1476 or MetaCyc_GHSL_1385_MONOMER_1477 or MetaCyc_GHSL_1385_MONOMER_1478 or MetaCyc_GHSL_1385_MONOMER_1479 or MetaCyc_GHSL_1385_MONOMER_1480 or MetaCyc_GHSL_1385_MONOMER_1481 or MetaCyc_GHSL_1385_MONOMER_1482 or MetaCyc_GHSL_1385_MONOMER_1483 or MetaCyc_GHSL_1385_MONOMER_1484 or MetaCyc_GHSL_1385_MONOMER_1485 or MetaCyc_GHSL_1385_MONOMER_1486 or MetaCyc_GHSL_1385_MONOMER_1487 or MetaCyc_GHSL_1385_MONOMER_1488 or MetaCyc_GHSL_1385_MONOMER_1489 or MetaCyc_GHSL_1385_MONOMER_1490 or MetaCyc_GHSL_1385_MONOMER_1491 or MetaCyc_GHSL_1385_MONOMER_1492 or MetaCyc_GHSL_1385_MONOMER_1493 or MetaCyc_GHSL_1385_MONOMER_1494 or MetaCyc_GHSL_1385_MONOMER_1495 or MetaCyc_GHSL_1385_MONOMER_1496 or MetaCyc_GHSL_1385_MONOMER_1497 or MetaCyc_GHSL_1385_MONOMER_1498 or MetaCyc_GHSL_1385_MONOMER_1499 or MetaCyc_GHSL_1385_MONOMER_1500 or MetaCyc_GHSL_1385_MONOMER_1501 or MetaCyc_GHSL_1385_MONOMER_1502 or MetaCyc_GHSL_1385_MONOMER_1503 or MetaCyc_GHSL_1385_MONOMER_1504 or MetaCyc_GHSL_1385_MONOMER_1505 or MetaCyc_GHSL_1385_MONOMER_1506 or MetaCyc_GHSL_1385_MONOMER_1507 or MetaCyc_GHSL_1385_MONOMER_1508 or MetaCyc_GHSL_1385_MONOMER_1509 or MetaCyc_GHSL_1385_MONOMER_1510 or MetaCyc_GHSL_1385_MONOMER_1511 or MetaCyc_GHSL_1385_MONOMER_1512 or MetaCyc_GHSL_1385_MONOMER_1513 or MetaCyc_GHSL_1385_MONOMER_1514 or MetaCyc_GHSL_1385_MONOMER_1515 or MetaCyc_GHSL_1385_MONOMER_1516 or MetaCyc_GHSL_1385_MONOMER_1517 or MetaCyc_GHSL_1385_MONOMER_1518 or MetaCyc_GHSL_1385_MONOMER_1519 or MetaCyc_GHSL_1385_MONOMER_1520 or MetaCyc_GHSL_1385_MONOMER_1521 or MetaCyc_GHSL_1385_MONOMER_1522 or MetaCyc_GHSL_1385_MONOMER_1523 or MetaCyc_GHSL_1385_MONOMER_1524 or MetaCyc_GHSL_1385_MONOMER_1525 or MetaCyc_GHSL_1385_MONOMER_1526 or MetaCyc_GHSL_1385_MONOMER_1527 or MetaCyc_GHSL_1385_MONOMER_1528 or MetaCyc_GHSL_1385_MONOMER_1529 or MetaCyc_GHSL_1385_MONOMER_1530 or MetaCyc_GHSL_1385_MONOMER_1531 or MetaCyc_GHSL_1385_MONOMER_1532 or MetaCyc_GHSL_1385_MONOMER_1533 or MetaCyc_GHSL_1385_MONOMER_1534 or MetaCyc_GHSL_1385_MONOMER_1535 or MetaCyc_GHSL_1385_MONOMER_1536 or MetaCyc_GHSL_1385_MONOMER_1537 or MetaCyc_GHSL_1385_MONOMER_1538 or MetaCyc_GHSL_1385_MONOMER_1539 or MetaCyc_GHSL_1385_MONOMER_1540 or MetaCyc_GHSL_1385_MONOMER_1541 or MetaCyc_GHSL_1385_MONOMER_1542 or MetaCyc_GHSL_1385_MONOMER_1543 or MetaCyc_GHSL_1385_MONOMER_1544 or MetaCyc_GHSL_1385_MONOMER_1545 or MetaCyc_GHSL_1385_MONOMER_1546 or MetaCyc_GHSL_1385_MONOMER_1547 or MetaCyc_GHSL_1385_MONOMER_1548 or MetaCyc_GHSL_1385_MONOMER_1549 or MetaCyc_GHSL_1385_MONOMER_1550 or MetaCyc_GHSL_1385_MONOMER_1551 or MetaCyc_GHSL_1385_MONOMER_1552 or MetaCyc_GHSL_1385_MONOMER_1553 or MetaCyc_GHSL_1385_MONOMER_1554 or MetaCyc_GHSL_1385_MONOMER_1555 or MetaCyc_GHSL_1385_MONOMER_1556 or MetaCyc_GHSL_1385_MONOMER_1557 or MetaCyc_GHSL_1385_MONOMER_1558 or MetaCyc_GHSL_1385_MONOMER_1559 or MetaCyc_GHSL_1385_MONOMER_1560 or MetaCyc_GHSL_1385_MONOMER_1561 or MetaCyc_GHSL_1385_MONOMER_1562 or MetaCyc_GHSL_1385_MONOMER_1563 or MetaCyc_GHSL_1385_MONOMER_1564 or MetaCyc_GHSL_1385_MONOMER_1565 or MetaCyc_GHSL_1385_MONOMER_1566 or MetaCyc_GHSL_1385_MONOMER_1567 or MetaCyc_GHSL_1385_MONOMER_1568 or MetaCyc_GHSL_1385_MONOMER_1569 or MetaCyc_GHSL_1385_MONOMER_1570 or MetaCyc_GHSL_1385_MONOMER_1571 or MetaCyc_GHSL_1385_MONOMER_1572 or MetaCyc_GHSL_1385_MONOMER_1573 or MetaCyc_GHSL_1385_MONOMER_1574 or MetaCyc_GHSL_1385_MONOMER_1575 or MetaCyc_GHSL_1385_MONOMER_1576 or MetaCyc_GHSL_1385_MONOMER_1577 or MetaCyc_GHSL_1385_MONOMER_1578 or MetaCyc_GHSL_1385_MONOMER_1579 or MetaCyc_GHSL_1385_MONOMER_1580 or MetaCyc_GHSL_1385_MONOMER_1581 or MetaCyc_GHSL_1385_MONOMER_1582 or MetaCyc_GHSL_1385_MONOMER_1583 or MetaCyc_GHSL_1385_MONOMER_1584 or MetaCyc_GHSL_1385_MONOMER_1585 or MetaCyc_GHSL_1385_MONOMER_1586 or MetaCyc_GHSL_1385_MONOMER_1587 or MetaCyc_GHSL_1385_MONOMER_1588 or MetaCyc_GHSL_1385_MONOMER_1589 or MetaCyc_GHSL_1385_MONOMER_1590 or MetaCyc_GHSL_1385_MONOMER_1591 or MetaCyc_GHSL_1385_MONOMER_1592 or MetaCyc_GHSL_1385_MONOMER_1593 or MetaCyc_GHSL_1385_MONOMER_1594 or MetaCyc_GHSL_1385_MONOMER_1595 or MetaCyc_GHSL_1385_MONOMER_1596 or MetaCyc_GHSL_1385_MONOMER_1597 or MetaCyc_GHSL_1385_MONOMER_1598 or MetaCyc_GHSL_1385_MONOMER_1599 or MetaCyc_GHSL_1385_MONOMER_1600 or MetaCyc_GHSL_1385_MONOMER_1601 or MetaCyc_GHSL_1385_MONOMER_1602 or MetaCyc_GHSL_1385_MONOMER_1603 or MetaCyc_GHSL_1385_MONOMER_1604 or MetaCyc_GHSL_1385_MONOMER_1605 or MetaCyc_GHSL_1385_MONOMER_1606 or MetaCyc_GHSL_1385_MONOMER_1607 or MetaCyc_GHSL_1385_MONOMER_1608 or MetaCyc_GHSL_1385_MONOMER_1609 or MetaCyc_GHSL_1385_MONOMER_1610 or MetaCyc_GHSL_1385_MONOMER_1611 or MetaCyc_GHSL_1385_MONOMER_1612 or MetaCyc_GHSL_1385_MONOMER_1613 or MetaCyc_GHSL_1385_MONOMER_1614 or MetaCyc_GHSL_1385_MONOMER_1615 or MetaCyc_GHSL_1385_MONOMER_1616 or MetaCyc_GHSL_1385_MONOMER_1617 or MetaCyc_GHSL_1385_MONOMER_1618 or MetaCyc_GHSL_1385_MONOMER_1619 or MetaCyc_GHSL_1385_MONOMER_1620 or MetaCyc_GHSL_1385_MONOMER_1621 or MetaCyc_GHSL_1385_MONOMER_1622 or MetaCyc_GHSL_1385_MONOMER_1623 or MetaCyc_GHSL_1385_MONOMER_1624 or MetaCyc_GHSL_1385_MONOMER_1625 or MetaCyc_GHSL_1385_MONOMER_1626 or MetaCyc_GHSL_1385_MONOMER_1627 or MetaCyc_GHSL_1385_MONOMER_1628 or MetaCyc_GHSL_1385_MONOMER_1629 or MetaCyc_GHSL_1385_MONOMER_1630 or MetaCyc_GHSL_1385_MONOMER_1631 or MetaCyc_GHSL_1385_MONOMER_1632 or MetaCyc_GHSL_1385_MONOMER_1633 or MetaCyc_GHSL_1385_MONOMER_1634 or MetaCyc_GHSL_1385_MONOMER_1635 or MetaCyc_GHSL_1385_MONOMER_1636 or MetaCyc_GHSL_1385_MONOMER_1637 or MetaCyc_GHSL_1385_MONOMER_1638 or MetaCyc_GHSL_1385_MONOMER_1639 or MetaCyc_GHSL_1385_MONOMER_1640 or MetaCyc_GHSL_1385_MONOMER_1641 or MetaCyc_GHSL_1385_MONOMER_1642 or MetaCyc_GHSL_1385_MONOMER_1643 or MetaCyc_GHSL_1385_MONOMER_1644 or MetaCyc_GHSL_1385_MONOMER_1645 or MetaCyc_GHSL_1385_MONOMER_1646 or MetaCyc_GHSL_1385_MONOMER_1647 or MetaCyc_GHSL_1385_MONOMER_1648 or MetaCyc_GHSL_1385_MONOMER_1649 or MetaCyc_GHSL_1385_MONOMER_1650 or MetaCyc_GHSL_1385_MONOMER_1651 or MetaCyc_GHSL_1385_MONOMER_1652 or MetaCyc_GHSL_1385_MONOMER_1653 or MetaCyc_GHSL_1385_MONOMER_1654 or MetaCyc_GHSL_1385_MONOMER_1655 or MetaCyc_GHSL_1385_MONOMER_1656 or MetaCyc_GHSL_1385_MONOMER_1657 or MetaCyc_GHSL_1385_MONOMER_1658 or MetaCyc_GHSL_1385_MONOMER_1659 or MetaCyc_GHSL_1385_MONOMER_1660 or MetaCyc_GHSL_1385_MONOMER_1661 or MetaCyc_GHSL_1385_MONOMER_1662 or MetaCyc_GHSL_1385_MONOMER_1663 or MetaCyc_GHSL_1385_MONOMER_1664 or MetaCyc_GHSL_1385_MONOMER_1665 or MetaCyc_GHSL_1385_MONOMER_1666 or MetaCyc_GHSL_1385_MONOMER_1667 or MetaCyc_GHSL_1385_MONOMER_1668 or MetaCyc_GHSL_1385_MONOMER_1669 or MetaCyc_GHSL_1385_MONOMER_1670 or MetaCyc_GHSL_1385_MONOMER_1671 or MetaCyc_GHSL_1385_MONOMER_1672 or MetaCyc_GHSL_1385_MONOMER_1673 or MetaCyc_GHSL_1385_MONOMER_1674 or MetaCyc_GHSL_1385_MONOMER_1675 or MetaCyc_GHSL_1385_MONOMER_1676 or MetaCyc_GHSL_1385_MONOMER_1677 or MetaCyc_GHSL_1385_MONOMER_1678 or MetaCyc_GHSL_1385_MONOMER_1679 or MetaCyc_GHSL_1385_MONOMER_1680 or MetaCyc_GHSL_1385_MONOMER_1681 or MetaCyc_GHSL_1385_MONOMER_1682 or MetaCyc_GHSL_1385_MONOMER_1683 or MetaCyc_GHSL_1385_MONOMER_1684 or MetaCyc_GHSL_1385_MONOMER_1685 or MetaCyc_GHSL_1385_MONOMER_1686 or MetaCyc_GHSL_1385_MONOMER_1687 or MetaCyc_GHSL_1385_MONOMER_1688 or MetaCyc_GHSL_1385_MONOMER_1689 or MetaCyc_GHSL_1385_MONOMER_1690 or MetaCyc_GHSL_1385_MONOMER_1691 or MetaCyc_GHSL_1385_MONOMER_1692 or MetaCyc_GHSL_1385_MONOMER_1693 or MetaCyc_GHSL_1385_MONOMER_1694 or MetaCyc_GHSL_1385_MONOMER_1695 or MetaCyc_GHSL_1385_MONOMER_1696 or MetaCyc_GHSL_1385_MONOMER_1697 or MetaCyc_GHSL_1385_MONOMER_1698 or MetaCyc_GHSL_1385_MONOMER_1699 or MetaCyc_GHSL_1385_MONOMER_1700 or MetaCyc_GHSL_1385_MONOMER_1701 or MetaCyc_GHSL_1385_MONOMER_1702 or MetaCyc_GHSL_1385_MONOMER_1703 or MetaCyc_GHSL_1385_MONOMER_1704 or MetaCyc_GHSL_1385_MONOMER_1705 or MetaCyc_GHSL_1385_MONOMER_1706 or MetaCyc_GHSL_1385_MONOMER_1707 or MetaCyc_GHSL_1385_MONOMER_1708 or MetaCyc_GHSL_1385_MONOMER_1709 or MetaCyc_GHSL_1385_MONOMER_1710 or MetaCyc_GHSL_1385_MONOMER_1711 or MetaCyc_GHSL_1385_MONOMER_1712 or MetaCyc_GHSL_1385_MONOMER_1713 or MetaCyc_GHSL_1385_MONOMER_1714 or MetaCyc_GHSL_1385_MONOMER_1715 or MetaCyc_GHSL_1385_MONOMER_1716 or MetaCyc_GHSL_1385_MONOMER_1717 or MetaCyc_GHSL_1385_MONOMER_1718 or MetaCyc_GHSL_1385_MONOMER_1719 or MetaCyc_GHSL_1385_MONOMER_1720 or MetaCyc_GHSL_1385_MONOMER_1721 or MetaCyc_GHSL_1385_MONOMER_1722 or MetaCyc_GHSL_1385_MONOMER_1723 or MetaCyc_GHSL_1385_MONOMER_1724 or MetaCyc_GHSL_1385_MONOMER_1725 or MetaCyc_GHSL_1385_MONOMER_1726 or MetaCyc_GHSL_1385_MONOMER_1727 or MetaCyc_GHSL_1385_MONOMER_1728 or MetaCyc_GHSL_1385_MONOMER_1729 or MetaCyc_GHSL_1385_MONOMER_1730 or MetaCyc_GHSL_1385_MONOMER_1731 or MetaCyc_GHSL_1385_MONOMER_1732 or MetaCyc_GHSL_1385_MONOMER_1733 or MetaCyc_GHSL_1385_MONOMER_1734 or MetaCyc_GHSL_1385_MONOMER_1735 or MetaCyc_GHSL_1385_MONOMER_1736 or MetaCyc_GHSL_1385_MONOMER_1737 or MetaCyc_GHSL_1385_MONOMER_1738 or MetaCyc_GHSL_1385_MONOMER_1739 or MetaCyc_GHSL_1385_MONOMER_1740 or MetaCyc_GHSL_1385_MONOMER_1741 or MetaCyc_GHSL_1385_MONOMER_1742 or MetaCyc_GHSL_1385_MONOMER_1743 or MetaCyc_GHSL_1385_MONOMER_1744 or MetaCyc_GHSL_1385_MONOMER_1745 or MetaCyc_GHSL_1385_MONOMER_1746 or MetaCyc_GHSL_1385_MONOMER_1747 or MetaCyc_GHSL_1385_MONOMER_1748 or MetaCyc_GHSL_1385_MONOMER_1749 or MetaCyc_GHSL_1385_MONOMER_1750 or MetaCyc_GHSL_1385_MONOMER_1751 or MetaCyc_GHSL_1385_MONOMER_1752 or MetaCyc_GHSL_1385_MONOMER_1753 or MetaCyc_GHSL_1385_MONOMER_1754 or MetaCyc_GHSL_1385_MONOMER_1755 or MetaCyc_GHSL_1385_MONOMER_1756 or MetaCyc_GHSL_1385_MONOMER_1757 or MetaCyc_GHSL_1385_MONOMER_1758 or MetaCyc_GHSL_1385_MONOMER_1759 or MetaCyc_GHSL_1385_MONOMER_1760 or MetaCyc_GHSL_1385_MONOMER_1761 or MetaCyc_GHSL_1385_MONOMER_1762 or MetaCyc_GHSL_1385_MONOMER_1763 or MetaCyc_GHSL_1385_MONOMER_1764 or MetaCyc_GHSL_1385_MONOMER_1765 or MetaCyc_GHSL_1385_MONOMER_1766 or MetaCyc_GHSL_1385_MONOMER_1767 or MetaCyc_GHSL_1385_MONOMER_1768 or MetaCyc_GHSL_1385_MONOMER_1769 or MetaCyc_GHSL_1385_MONOMER_1770 or MetaCyc_GHSL_1385_MONOMER_1771 or MetaCyc_GHSL_1385_MONOMER_1772 or MetaCyc_GHSL_1385_MONOMER_1773 or MetaCyc_GHSL_1385_MONOMER_1774 or MetaCyc_GHSL_1385_MONOMER_1775 or MetaCyc_GHSL_1385_MONOMER_1776 or MetaCyc_GHSL_1385_MONOMER_1777 or MetaCyc_GHSL_1385_MONOMER_1778 or MetaCyc_GHSL_1385_MONOMER_1779 or MetaCyc_GHSL_1385_MONOMER_1780 or MetaCyc_GHSL_1385_MONOMER_1781 or MetaCyc_GHSL_1385_MONOMER_1782 or MetaCyc_GHSL_1385_MONOMER_1783 or MetaCyc_GHSL_1385_MONOMER_1784 or MetaCyc_GHSL_1385_MONOMER_1785 or MetaCyc_GHSL_1385_MONOMER_1786 or MetaCyc_GHSL_1385_MONOMER_1787 or MetaCyc_GHSL_1385_MONOMER_1788 or MetaCyc_GHSL_1385_MONOMER_1789 or MetaCyc_GHSL_1385_MONOMER_1790 or MetaCyc_GHSL_1385_MONOMER_1791 or MetaCyc_GHSL_1385_MONOMER_1792 or MetaCyc_GHSL_1385_MONOMER_1793 or MetaCyc_GHSL_1385_MONOMER_1794 or MetaCyc_GHSL_1385_MONOMER_1795 or MetaCyc_GHSL_1385_MONOMER_1796 or MetaCyc_GHSL_1385_MONOMER_1797 or MetaCyc_GHSL_1385_MONOMER_1798 or MetaCyc_GHSL_1385_MONOMER_1799 or MetaCyc_GHSL_1385_MONOMER_1800 or MetaCyc_GHSL_1385_MONOMER_1801 or MetaCyc_GHSL_1385_MONOMER_1802 or MetaCyc_GHSL_1385_MONOMER_1803 or MetaCyc_GHSL_1385_MONOMER_1804 or MetaCyc_GHSL_1385_MONOMER_1805 or MetaCyc_GHSL_1385_MONOMER_1806 or MetaCyc_GHSL_1385_MONOMER_1807 or MetaCyc_GHSL_1385_MONOMER_1808 or MetaCyc_GHSL_1385_MONOMER_1809 or MetaCyc_GHSL_1385_MONOMER_1810 or MetaCyc_GHSL_1385_MONOMER_1811 or MetaCyc_GHSL_1385_MONOMER_1812 or MetaCyc_GHSL_1385_MONOMER_1813 or MetaCyc_GHSL_1385_MONOMER_1814 or MetaCyc_GHSL_1385_MONOMER_1815 or MetaCyc_GHSL_1385_MONOMER_1816 or MetaCyc_GHSL_1385_MONOMER_1817 or MetaCyc_GHSL_1385_MONOMER_1818 or MetaCyc_GHSL_1385_MONOMER_1819 or MetaCyc_GHSL_1385_MONOMER_1820 or MetaCyc_GHSL_1385_MONOMER_1821 or MetaCyc_GHSL_1385_MONOMER_1822 or MetaCyc_GHSL_1385_MONOMER_1823 or MetaCyc_GHSL_1385_MONOMER_1824 or MetaCyc_GHSL_1385_MONOMER_1825 or MetaCyc_GHSL_1385_MONOMER_1826 or MetaCyc_GHSL_1385_MONOMER_1827 or MetaCyc_GHSL_1385_MONOMER_1828 or MetaCyc_GHSL_1385_MONOMER_1829 or MetaCyc_GHSL_1385_MONOMER_1830 or MetaCyc_GHSL_1385_MONOMER_1831 or MetaCyc_GHSL_1385_MONOMER_1832 or MetaCyc_GHSL_1385_MONOMER_1833 or MetaCyc_GHSL_1385_MONOMER_1834 or MetaCyc_GHSL_1385_MONOMER_1835 or MetaCyc_GHSL_1385_MONOMER_1836 or MetaCyc_GHSL_1385_MONOMER_1837 or MetaCyc_GHSL_1385_MONOMER_1838 or MetaCyc_GHSL_1385_MONOMER_1839 or MetaCyc_GHSL_1385_MONOMER_1840 or MetaCyc_GHSL_1385_MONOMER_1841 or MetaCyc_GHSL_1385_MONOMER_1842 or MetaCyc_GHSL_1385_MONOMER_1843 or MetaCyc_GHSL_1385_MONOMER_1844 or MetaCyc_GHSL_1385_MONOMER_1845 or MetaCyc_GHSL_1385_MONOMER_1846 or MetaCyc_GHSL_1385_MONOMER_1847 or MetaCyc_GHSL_1385_MONOMER_1848 or MetaCyc_GHSL_1385_MONOMER_1849 or MetaCyc_GHSL_1385_MONOMER_1850 or MetaCyc_GHSL_1385_MONOMER_1851 or MetaCyc_GHSL_1385_MONOMER_1852 or MetaCyc_GHSL_1385_MONOMER_1853 or MetaCyc_GHSL_1385_MONOMER_1854 or MetaCyc_GHSL_1385_MONOMER_1855 or MetaCyc_GHSL_1385_MONOMER_1856 or MetaCyc_GHSL_1385_MONOMER_1857 or MetaCyc_GHSL_1385_MONOMER_1858 or MetaCyc_GHSL_1385_MONOMER_1859 or MetaCyc_GHSL_1385_MONOMER_1860 or MetaCyc_GHSL_1385_MONOMER_1861 or MetaCyc_GHSL_1385_MONOMER_1862 or MetaCyc_GHSL_1385_MONOMER_1863 or MetaCyc_GHSL_1385_MONOMER_1864 or MetaCyc_GHSL_1385_MONOMER_1865 or MetaCyc_GHSL_1385_MONOMER_1866 or MetaCyc_GHSL_1385_MONOMER_1867 or MetaCyc_GHSL_1385_MONOMER_1868 or MetaCyc_GHSL_1385_MONOMER_1869 or MetaCyc_GHSL_1385_MONOMER_1870 or MetaCyc_GHSL_1385_MONOMER_1871 or MetaCyc_GHSL_1385_MONOMER_1872 or MetaCyc_GHSL_1385_MONOMER_1873 or MetaCyc_GHSL_1385_MONOMER_1874 or MetaCyc_GHSL_1385_MONOMER_1875 or MetaCyc_GHSL_1385_MONOMER_1876 or MetaCyc_GHSL_1385_MONOMER_1877 or MetaCyc_GHSL_1385_MONOMER_1878 or MetaCyc_GHSL_1385_MONOMER_1879 or MetaCyc_GHSL_1385_MONOMER_1880 or MetaCyc_GHSL_1385_MONOMER_1881 or MetaCyc_GHSL_1385_MONOMER_1882 or MetaCyc_GHSL_1385_MONOMER_1883